Valine, leucine and isoleucine degradation in an organism or community that the file does not name
Subsystem of SRR9220579.asm1 (Gibbons-Lab/2021_microbiome_course_data), a genome-scale metabolic model of an organism or community that the file does not name. It holds 12 reactions and 17 genes.
The model file names no subsystems; reactions are grouped by the subsystem or pathway that their identifiers have in BiGG, VMH, KEGG or MetaCyc, so a group may be only a fragment of its pathway.

reaction | equation | compartment | EC | gene rule | PMID
Methylcrotonoyl-CoA carboxylase | 3-Methylbut-2-enoyl-CoA + ATP + Bicarbonate => 3-Methylglutaconyl-CoA + ADP + H+ + Phosphate | cytosol | 6.4.1.4 | k141_1054_19 | -
Methylglutaconyl-CoA hydratase | 3-Methylglutaconyl-CoA + H2O <=> Hydroxymethylglutaryl CoA | cytosol | 4.2.1.18 | k141_160_5 or k141_1822_13 | -
MCTC_1 | 3-Methylbut-2-enoyl-CoA + ATP + Bicarbonate => 3-Methylglutaconyl-CoA + ADP + Phosphate + H+ | cytosol | - | k141_548_61 | -
2-oxoisovalerate dehydrogenase (acylating; 4-methyl-2-oxopentaoate) | 4-Methyl-2-oxopentanoate + Coenzyme A + Nicotinamide adenine dinucleotide <=> CO2 + Isovaleryl-CoA + Nicotinamide adenine dinucleotide - reduced | cytosol | 1.2.1.25 | (k141_1526_3 and k141_343_4) or (k141_1526_3 and k141_917_23) or (k141_917_22 and k141_917_23) | -
2-oxoisovalerate dehydrogenase (acylating; 3-methyl-2-oxobutanoate) | 3-Methyl-2-oxobutanoate + Coenzyme A + Nicotinamide adenine dinucleotide => CO2 + Isobutyryl-CoA + Nicotinamide adenine dinucleotide - reduced | cytosol | 1.2.1.25 | (k141_1526_3 and k141_343_4) or (k141_1526_3 and k141_917_23) or (k141_917_22 and k141_917_23) | -
R02661 | Flavin adenine dinucleotide oxidized + Isobutyryl-CoA <=> 2-Methylprop-2-enoyl-CoA + Flavin adenine dinucleotide reduced | cytosol | - | k141_647_1 | -
3-hydroxyacyl-CoA dehydratase (3-hydroxyisobutyryl-CoA) (mitochondria) | 2-Methylprop-2-enoyl-CoA + H2O => (S)-3-Hydroxyisobutyryl-CoA | cytosol | 4.2.1.17 | k141_160_5 or k141_1715_75 or k141_1822_13 | -
2-oxoisovalerate dehydrogenase (acylating; 3-methyl-2-oxopentanoate) | (S)-3-Methyl-2-oxopentanoate + Coenzyme A + Nicotinamide adenine dinucleotide => 2-Methylbutanoyl-CoA + CO2 + Nicotinamide adenine dinucleotide - reduced | cytosol | 1.2.1.25 | (k141_1526_3 and k141_343_4) or (k141_1526_3 and k141_917_23) or (k141_917_22 and k141_917_23) | -
2-oxoisovalerate dehydrogenase (acylating; 3-methyl-2-oxopentanoate) | 2-Methylbutanoyl-CoA + Flavin adenine dinucleotide oxidized => Trans-2-Methylbut-2-enoyl-CoA + Flavin adenine dinucleotide reduced | cytosol | 1.3.99.3 | k141_647_1 | -
2 Methylprop 2 enoyl CoA  2 Methylbut 2 enoyl CoA | Trans-2-Methylbut-2-enoyl-CoA + H2O => (S)-3-Hydroxy-2-methylbutyryl-CoA | cytosol | 4.2.1.17 | k141_154_6 or k141_160_5 or k141_1715_75 or k141_1822_13 | -
3 hydroxyacyl CoA dehydrogenase  2 Methylacetoacetyl CoA | (S)-3-Hydroxy-2-methylbutyryl-CoA + Nicotinamide adenine dinucleotide <=> 2-Methyl-3-acetoacetyl-CoA + H+ + Nicotinamide adenine dinucleotide - reduced | cytosol | 1.1.1.178, 1.1.1.35 | k141_1128_52 or k141_531_2 or k141_548_91 | -
2-Methylacetyl-CoA thiolase | 2-Methyl-3-acetoacetyl-CoA + Coenzyme A => Acetyl-CoA + Propanoyl-CoA | cytosol | 2.3.1.16, 2.3.1.9 | k141_334_5 or k141_548_90 or k141_727_34 | -